Cardiolipin Biosynthesis CL(16:1(9Z)/22:5(4Z,7Z,10Z,13Z,16Z)/22:5(4Z,7Z,10Z,13Z,16Z)/18:1(11Z)) (SMP0093301, PW094322)

Organism: Rattus norvegicus
Category: Metabolite Pathway / Metabolic

Summary:
Cardiolipin (CL) is an important component of the inner mitochondrial membrane where it constitutes about 20% of the total lipid composition. It is essential for the optimal function of numerous enzymes that are involved in mitochondrial energy metabolism (Wikipedia). Cardiolipin biosynthesis occurs mainly in the mitochondria, but there also exists an alternative synthesis route for CDP-diacylglycerol that takes place in the endoplasmic reticulum. This second route may supplement this pathway. All membrane-localized enzymes are coloured dark green in the image. First, dihydroxyacetone phosphate (or glycerone phosphate) from glycolysis is used by the cytosolic enzyme glycerol-3-phosphate dehydrogenase [NAD(+)] to synthesize sn-glycerol 3-phosphate. Second, the mitochondrial outer membrane enzyme glycerol-3-phosphate acyltransferase esterifies an acyl-group to the sn-1 position of sn-glycerol 3-phosphate to form 1-acyl-sn-glycerol 3-phosphate (lysophosphatidic acid or LPA). Third, the enzyme 1-acyl-sn-glycerol-3-phosphate acyltransferase converts LPA into phosphatidic acid (PA or 1,2-diacyl-sn-glycerol 3-phosphate) by esterifying an acyl-group to the sn-2 position of the glycerol backbone. PA is then transferred to the inner mitochondrial membrane to continue cardiolipin synthesis. Fourth, magnesium-dependent phosphatidate cytidylyltransferase catalyzes the conversion of PA into CDP-diacylglycerol. Fifth, CDP-diacylglycerol--glycerol-3-phosphate 3-phosphatidyltransferase synthesizes phosphatidylglycerophosphate (PGP). Sixth, phosphatidylglycerophosphatase and protein-tyrosine phosphatase dephosphorylates PGP to form phosphatidylglycerol (PG). Last, cardiolipin synthase catalyzes the synthesis of cardiolipin by transferring a phosphatidyl group from a second CDP-diacylglycerol to PG. It requires a divalent metal cation cofactor.

Reactions:
1. NADH + Dihydroxyacetone phosphate + Hydrogen Ion => NAD + Glycerol 3-phosphate; catalysed by Glycerol-3-phosphate dehydrogenase [NAD(+)], cytoplasmic (Gpd1l)
2. Palmitoleyl-CoA + Glycerol 3-phosphate => Coenzyme A + LPA(16:1(9Z)/0:0); catalysed by Glycerol-3-phosphate acyltransferase 2, mitochondrial (Gpat2)
3. Osbondoyl-CoA + LPA(16:1(9Z)/0:0) => Coenzyme A + PA(16:1(9Z)/22:5(4Z,7Z,10Z,13Z,16Z)); catalysed by 1-acylglycerol-3-phosphate O-acyltransferase 1
4. Transport: PA(16:1(9Z)/22:5(4Z,7Z,10Z,13Z,16Z)) [Mitochondrial Outer Membrane] => PA(16:1(9Z)/22:5(4Z,7Z,10Z,13Z,16Z)) [Mitochondrial Inner Membrane]
5. PA(16:1(9Z)/22:5(4Z,7Z,10Z,13Z,16Z)) + Cytidine triphosphate => Pyrophosphate + CDP-DG(16:1(9Z)/22:5(4Z,7Z,10Z,13Z,16Z)); catalysed by Phosphatidate cytidylyltransferase (Cds2); EC 2.7.7.41
6. Glycerol 3-phosphate + CDP-DG(16:1(9Z)/22:5(4Z,7Z,10Z,13Z,16Z)) => Cytidine monophosphate + PGP(16:1(9Z)/22:5(4Z,7Z,10Z,13Z,16Z)); catalysed by CDP-diacylglycerol--glycerol-3-phosphate 3-phosphatidyltransferase (Pgs1); EC 2.7.8.5
7. PGP(16:1(9Z)/22:5(4Z,7Z,10Z,13Z,16Z)) + Water => PG(16:1(9Z)/22:5(4Z,7Z,10Z,13Z,16Z)) + Phosphate; catalysed by Phosphatidylglycerophosphatase and protein-tyrosine phosphatase 1 (Ptpmt1)
8. CDP-DG(22:5(4Z,7Z,10Z,13Z,16Z)/18:1(11Z)) + PG(16:1(9Z)/22:5(4Z,7Z,10Z,13Z,16Z)) => Cytidine monophosphate + CL(16:1(9Z)/22:5(4Z,7Z,10Z,13Z,16Z)/22:5(4Z,7Z,10Z,13Z,16Z)/18:1(11Z)); catalysed by Cardiolipin synthase (CMP-forming) (Crls1)

Linked pathways:
Glycolysis via Dihydroxyacetone phosphate

Proteins:
Phosphatidate cytidylyltransferase (Cds2, G3V8W2); Phosphatidylglycerophosphatase and protein-tyrosine phosphatase 1 (Ptpmt1, G3V7B6); CDP-diacylglycerol--glycerol-3-phosphate 3-phosphatidyltransferase (Pgs1, D4A5W8); Cardiolipin synthase (CMP-forming) (Crls1, Q5U2V5); Glycerol-3-phosphate dehydrogenase [NAD(+)] (Gpd1l, D3ZAP9); Glycerol-3-phosphate acyltransferase 2, mitochondrial (Gpat2, D3ZI76); 1-acylglycerol-3-phosphate O-acyltransferase 1

Metabolites:
CDP-DG(16:1(9Z)/22:5(4Z,7Z,10Z,13Z,16Z)); CDP-DG(22:5(4Z,7Z,10Z,13Z,16Z)/18:1(11Z)); CL(16:1(9Z)/22:5(4Z,7Z,10Z,13Z,16Z)/22:5(4Z,7Z,10Z,13Z,16Z)/18:1(11Z)); Coenzyme A; Cytidine monophosphate; Cytidine triphosphate; Dihydroxyacetone phosphate; Glycerol 3-phosphate; Hydrogen Ion; LPA(16:1(9Z)/0:0); NAD; NADH; Osbondoyl-CoA; PA(16:1(9Z)/22:5(4Z,7Z,10Z,13Z,16Z)); PG(16:1(9Z)/22:5(4Z,7Z,10Z,13Z,16Z)); PGP(16:1(9Z)/22:5(4Z,7Z,10Z,13Z,16Z)); Palmitoleyl-CoA; Phosphate; Pyrophosphate; Water

References:
PMID 15057822, PMID 22673903, PMID 15489334, PMID 15632090